One subsystem of R_bromii_L263 (cumbof/muODE), a genome-scale metabolic model of an organism or community that the file does not name: 3 reactions and 1 gene.

1. 3-oxoadipate:NAD+ oxidoreductase, EC 1.3.1.32
   H+ + NADH + Maleylacetate → NAD + 3-Oxoadipate  (cytosol)
   Genes: NZ_DS480327_1_38
   KEGG R02988; MetaNetX MNXR107871

2. 3-oxoadipate:NADP+ oxidoreductase, EC 1.3.1.32
   H+ + NADPH + Maleylacetate → NADP + 3-Oxoadipate  (cytosol)
   Genes: NZ_DS480327_1_38
   KEGG R02989; MetaNetX MNXR107872

3. maleylacetate reductase, EC 1.3.1.32
   H+ + NADH + 5-Methylmaleylacetate → NAD + 2-Methyl-3-oxoadipate  (cytosol)
   Genes: NZ_DS480327_1_38

Subsystem: 4-sulfocatechol degradation